Cysteine and methionine metabolism in Francisella tularensis subsp. tularensis WY96-3418
Subsystem of 418136.12 (emmamglass/PATHGENN), a genome-scale metabolic model of Francisella tularensis subsp. tularensis WY96-3418. It holds 16 reactions and 14 genes.
The model file names no subsystems; reactions are grouped by the subsystem or pathway that their identifiers have in BiGG, VMH, KEGG or MetaCyc, so a group may be only a fragment of its pathway.
The model names genes by KEGG entries, such as ftw:FTW_1434. These are probably homologs, not this organism's own genes.

1. L-Serine hydro-lyase (deaminating), EC 4.3.1.17
   L-Serine ⇌ Dehydroalanine + H2O  (cytosol)
   Genes: ftw:FTW_1434

2. Methionine Adenosyltransferase, EC 2.5.1.6
   L-Methionine + H2O + ATP → Phosphate + PPi + S-Adenosyl-L-methionine + H+  (cytosol)
   Genes: ftw:FTW_0239

3. Adenosylmethionine Decarboxylase, EC 4.1.1.50
   S-Adenosyl-L-methionine + H+ → S-Adenosylmethioninamine + CO2  (cytosol)
   Genes: ftw:FTW_1644

4. Putrescine Aminopropyltransferase, EC 2.5.1.16
   Putrescine + S-Adenosylmethioninamine ⇌ Spermidine + H+ + 5-Methylthioadenosine  (cytosol)
   Genes: ftw:FTW_1643

5. 5'-methylthioadenosine nucleosidase, EC 3.2.2.16, 3.2.2.9
   5-Methylthioadenosine + H2O ⇌ 5-Methylthio-D-ribose + Adenine  (cytosol)
   Genes: ftu:FTT_0397

6. S-Adenosyl-L-homocysteine homocysteinylribohydrolase, EC 3.2.2.9
   H2O + S-Adenosyl-homocysteine ⇌ S-Ribosylhomocysteine + Adenine  (cytosol)
   Genes: ftu:FTT_0397

7. S-Methyl-5'-Thioadenosine:Phosphate S-Methyl-5-Thio-Alpha-D-Ribosyl-Transferase, EC 2.4.2.28
   methylthioribose-1-phosphate + Adenine → Phosphate + 5-Methylthioadenosine  (cytosol)
   Genes: bex:A11Q_868

8. S-Adenosylmethioninamine:Spermidine 3-Aminopropyltransferase, EC 2.5.1.16, 2.5.1.22
   Spermine + H+ + 5-Methylthioadenosine ⇌ Spermidine + S-Adenosylmethioninamine  (cytosol)
   Genes: ftw:FTW_1643

9. DNA (cytosine-5-)-methyltransferase, EC 2.1.1.37
   DNA cytosine + S-Adenosyl-L-methionine ⇌ DNA 5-methylcytosine + S-Adenosyl-homocysteine + H+  (cytosol)
   Genes: ank:AnaeK_3948 or fto:X557_09555 or fco:FCOL_07650

10. (R)-2-hydroxyacid:NAD+ oxidoreductase, EC 1.1.1.272, 1.1.1.337
   (2R)-3-Sulfolactate + NAD ⇌ NADH + H+ + 3-Sulfopyruvate  (cytosol)
   Genes: ftu:FTT_0535c

11. L-Cysteate:2-oxoglutarate aminotransferase, EC 2.6.1.1
   L-Cysteate + 2-Oxoglutarate ⇌ 3-Sulfopyruvate + L-Glutamate  (cytosol)
   Genes: ftw:FTW_1208 or ftw:FTW_1295

12. 3-Sulfino-L-Alanine:2-Oxoglutarate Aminotransferase, EC 2.6.1.1
   3-Sulfinoalanine + 2-Oxoglutarate ⇌ 3-Sulfinopyruvate + L-Glutamate  (cytosol)
   Genes: ftw:FTW_1208 or ftw:FTW_1295

13. CGT, EC 2.6.1.1, 2.6.1.3
   Mercaptopyruvate + L-Glutamate ⇌ L-Cysteine + 2-Oxoglutarate  (cytosol)
   Genes: ftw:FTW_1208 or ftw:FTW_1295

14. 3-Sulfino-L-alanine 4-carboxy-lyase, EC 4.1.1.12
   3-Sulfinoalanine + H+ ⇌ Sulfur dioxide + L-Alanine  (cytosol)
   Genes: ftw:FTW_1358

15. 3-Mercaptopyruvate:cyanide sulfurtransferase, EC 2.8.1.2
   Sulfite + Mercaptopyruvate ⇌ Pyruvate + H2S2O3  (cytosol)
   Genes: ftw:FTW_1986

16. L-Methionine methanethiol-lyase (deaminating), EC 4.4.1.11
   H2O + L-Methionine → MTTL + NH3 + 2-Oxobutyrate  (cytosol)